Pentose phosphate pathway in Geotalea daltonii FRC-32
Subsystem of KBase model GCF_000022265.1, a genome-scale metabolic model of Geotalea daltonii FRC-32. It holds 7 reactions and 10 genes.
The model file names no subsystems; reactions are grouped by the subsystem or pathway that their identifiers have in BiGG, VMH, KEGG or MetaCyc, so a group may be only a fragment of its pathway.

1. ATP:D-ribose 5-phosphotransferase, EC 2.7.1.15
   ATP + D-Ribose <-> ADP + H+ + ribose-5-phosphate  (cytosol)
   Genes: GEOB_RS17595

2. D-ribose-5-phosphate aldose-ketose-isomerase, EC 5.3.1.6
   ribose-5-phosphate <-> D-Ribulose5-phosphate  (cytosol)
   Genes: GEOB_RS12975

3. D-Ribulose-5-phosphate 3-epimerase, EC 5.1.3.1
   D-Ribulose5-phosphate <-> D-Xylulose5-phosphate  (cytosol)
   Genes: GEOB_RS05435

4. Sedoheptulose-7-phosphate:D-glyceraldehyde-3-phosphate glycolaldehyde transferase, EC 2.2.1.1
   Glyceraldehyde3-phosphate + Sedoheptulose7-phosphate <-> ribose-5-phosphate + D-Xylulose5-phosphate  (cytosol)
   Genes: GEOB_RS04990 or (GEOB_RS06820 and GEOB_RS03310) or (GEOB_RS03315 and GEOB_RS06815)

5. ATP:D-ribose-5-phosphate diphosphotransferase, EC 2.7.6.1
   ATP + ribose-5-phosphate <-> AMP + H+ + PRPP  (cytosol)
   Genes: GEOB_RS07795

6. sedoheptulose-7-phosphate:D-glyceraldehyde-3-phosphate glyceronetransferase, EC 2.2.1.2
   Glyceraldehyde3-phosphate + Sedoheptulose7-phosphate <-> D-fructose-6-phosphate + D-Erythrose4-phosphate  (cytosol)
   Genes: GEOB_RS04545

7. Deoxyribokinase, EC 2.7.1.15
   ADP + H+ + deoxyribose-5-phosphate <-> ATP + Thyminose  (cytosol)
   Genes: GEOB_RS17595

Genes: GEOB_RS12975, GEOB_RS17595, GEOB_RS05435, GEOB_RS04545, GEOB_RS07795, GEOB_RS04990, GEOB_RS06820, GEOB_RS03310, GEOB_RS03315, GEOB_RS06815